# Microbial metabolism in diverse environments - Chelatococcus sp. CO-6 (part 2 of 2)
KEGG pathway chel01120
Organism: Chelatococcus sp. CO-6 (Prokaryotes > Bacteria > Alphaproteobacteria > Chelatococcus)
Projected from a reference pathway through KEGG orthologs, so not all of it need apply to this organism.

Further reactions:
  Fumarate + Acetoacetate <=> 4-Fumarylacetoacetate. Acetoacetate + Fumarate <=> 4-Fumarylacetoacetate + H2O (R01364, EC 3.7.1.2). Catalysed by fumarylacetoacetase: AL346_18180; fumarylacetoacetate (FAA) hydrolase: AL346_14505.
  (S)-Malate <=> Glyoxylate. (S)-Malate + CoA <=> Acetyl-CoA + H2O + Glyoxylate (R00472, EC 2.3.3.9). Catalysed by malate synthase: AL346_18490.
  Pyruvate <=> Phosphoenolpyruvate. ATP + Pyruvate <=> ADP + Phosphoenolpyruvate (R00200, EC 2.7.1.40). Catalysed by pyruvate kinase: AL346_03295.
  Pyruvate <=> Acetyl-CoA. Pyruvate + CoA + NAD+ <=> Acetyl-CoA + CO2 + NADH + H+ (R00209, EC 1.2.1.104). Catalysed by pyruvate dehydrogenase E1 component subunit alpha: AL346_17910; pyruvate dehydrogenase E1 component subunit beta: AL346_17915; pyruvate dehydrogenase E1 component: AL346_12015; dihydrolipoyl dehydrogenase: AL346_02130, AL346_08835, AL346_17925; pyruvate dehydrogenase E2 component (dihydrolipoyllysine-residue acetyltransferase): AL346_11400, AL346_17920, AL346_22565.
  Pyruvate + Succinate semialdehyde <=> 2,4-Dihydroxyhept-2-enedioate. Succinate semialdehyde + Pyruvate <=> 2,4-Dihydroxyhept-2-enedioate (R01647, EC 4.1.2.52). Catalysed by 4-hydroxy-2-oxoheptanedioate aldolase: AL346_12165.
  Succinate semialdehyde <=> Succinate. Succinate semialdehyde + NAD+ + H2O <=> Succinate + NADH + H+ (R00713, EC 1.2.1.16). Catalysed by succinate-semialdehyde dehydrogenase / glutarate-semialdehyde dehydrogenase: gabD.
  Succinate semialdehyde <=> Succinate. Succinate semialdehyde + NADP+ + H2O <=> Succinate + NADPH + H+ (R00714, EC 1.2.1.16, 1.2.1.79). Catalysed by succinate-semialdehyde dehydrogenase / glutarate-semialdehyde dehydrogenase: gabD.
  (S)-3-Hydroxybutanoyl-CoA <=> Acetoacetyl-CoA. (S)-3-Hydroxybutanoyl-CoA + NADP+ <=> Acetoacetyl-CoA + NADPH + H+ (R01976, EC 1.1.1.157). Catalysed by 3-hydroxybutyryl-CoA dehydrogenase: AL346_12065.
  2-Hydroxymuconate semialdehyde <=> 3-Carboxy-2-hydroxymuconate semialdehyde. 2-Hydroxymuconate semialdehyde + CO2 <=> 3-Carboxy-2-hydroxymuconate semialdehyde (R02763, EC 4.1.1.-). Catalysed by HCOMODA/2-hydroxy-3-carboxy-muconic semialdehyde decarboxylase: AL346_10035.
  3-Methyl-cis,cis-hexadienedioate <=> 3-Methylmuconolactone (R09229, EC 5.5.1.1). Catalysed by muconate cycloisomerase: AL346_09910.
  L-Glutamate <=> L-Glutamine. 2 L-Glutamate + NADP+ <=> L-Glutamine + 2-Oxoglutarate + NADPH + H+ (R00114, EC 1.4.1.13). Catalysed by glutamate synthase (NADPH) large chain: AL346_03355; glutamate synthase (NADPH) small chain: gltD.
  L-Glutamate <=> 2-Oxoglutarate. L-Glutamate + NAD+ + H2O <=> 2-Oxoglutarate + Ammonia + NADH + H+ (R00243, EC 1.4.1.2). Catalysed by glutamate dehydrogenase: AL346_09075.
  2-Oxoglutarate <=> Succinyl-CoA. 2-Oxoglutarate + CoA + NAD+ <=> Succinyl-CoA + CO2 + NADH + H+ (R08549, EC 1.2.1.105). Catalysed by 2-oxoglutarate dehydrogenase E1 component: sucA (AL346_08845); dihydrolipoyl dehydrogenase: AL346_02130, AL346_08835, AL346_17925; 2-oxoglutarate dehydrogenase E2 component (dihydrolipoamide succinyltransferase): AL346_08840.
  4-Aminobutanoate <=> Succinate semialdehyde. 4-Aminobutanoate + 2-Oxoglutarate <=> Succinate semialdehyde + L-Glutamate (R01648, EC 2.6.1.19). Catalysed by 4-aminobutyrate aminotransferase: AL346_21765.
  L-Glutamate <=> L-Glutamyl-tRNA(Glu). tRNA(Glu) + L-Glutamate + ATP <=> L-Glutamyl-tRNA(Glu) + Diphosphate + AMP (R05578, EC 6.1.1.17). Catalysed by glutamyl-tRNA synthetase: AL346_14480, AL346_17800.
  5-Aminolevulinate <=> Porphobilinogen. 2 5-Aminolevulinate <=> Porphobilinogen + 2 H2O (R00036, EC 4.2.1.24). Catalysed by porphobilinogen synthase: AL346_16570.
  Porphobilinogen <=> Hydroxymethylbilane. 4 Porphobilinogen + H2O <=> Hydroxymethylbilane + 4 Ammonia (R00084, EC 2.5.1.61). Catalysed by hydroxymethylbilane synthase: AL346_08985.
  Hydroxymethylbilane <=> Uroporphyrinogen III. Hydroxymethylbilane <=> Uroporphyrinogen III + H2O (R03165, EC 4.2.1.75). Catalysed by uroporphyrinogen-III synthase: AL346_08990.
  Uroporphyrinogen III <=> Precorrin 2. 2 S-Adenosyl-L-methionine + Uroporphyrinogen III <=> 2 S-Adenosyl-L-homocysteine + Precorrin 2 (R03194, EC 2.1.1.107). Catalysed by uroporphyrin-III C-methyltransferase / precorrin-2 dehydrogenase / sirohydrochlorin ferrochelatase: AL346_05650, AL346_14650; uroporphyrin-III C-methyltransferase: AL346_09560.
  Precorrin 2 <=> Sirohydrochlorin. Precorrin 2 + NAD+ <=> Sirohydrochlorin + NADH + H+ (R03947, EC 1.3.1.76). Catalysed by uroporphyrin-III C-methyltransferase / precorrin-2 dehydrogenase / sirohydrochlorin ferrochelatase: AL346_05650, AL346_14650.
  3-Phospho-D-glycerate <=> 3-Phosphonooxypyruvate. 3-Phospho-D-glycerate + NAD+ <=> 3-Phosphonooxypyruvate + NADH + H+ (R01513, EC 1.1.1.95). Catalysed by D-3-phosphoglycerate dehydrogenase / 2-oxoglutarate reductase: AL346_02955, AL346_23555.
  Glycerone phosphate <=> Methylglyoxal. Glycerone phosphate <=> Methylglyoxal + Orthophosphate (R01016, EC 4.2.3.3). Catalysed by methylglyoxal synthase: AL346_06535.
  D-Fructose 6-phosphate <=> D-Erythrose 4-phosphate. D-Fructose 6-phosphate + Orthophosphate <=> Acetyl phosphate + D-Erythrose 4-phosphate + H2O (R00761, EC 4.1.2.22). Catalysed by xylulose-5-phosphate/fructose-6-phosphate phosphoketolase: AL346_10560.
  D-Ribose 5-phosphate <=> 5-Phospho-alpha-D-ribose 1-diphosphate. ATP + D-Ribose 5-phosphate <=> AMP + 5-Phospho-alpha-D-ribose 1-diphosphate (R01049, EC 2.7.6.1). Catalysed by ribose-phosphate pyrophosphokinase: AL346_02525, AL346_10600, AL346_17675.
  N6-Hydroxy-L-lysine <=> N6-Acetyl-N6-hydroxy-L-lysine. Acetyl-CoA + N6-Hydroxy-L-lysine <=> CoA + N6-Acetyl-N6-hydroxy-L-lysine (R03168, EC 2.3.1.102). Catalysed by acetyl CoA:N6-hydroxylysine acetyl transferase: AL346_23395.
  L-Serine <=> O-Acetyl-L-serine. L-Serine + Acetyl-CoA <=> O-Acetyl-L-serine + CoA (R00586, EC 2.3.1.30). Catalysed by serine O-acetyltransferase: AL346_00850.
  Hydrogen sulfide + O-Acetyl-L-serine <=> Acetate + L-Cysteine. O-Acetyl-L-serine + Hydrogen sulfide <=> L-Cysteine + Acetate (R00897, EC 2.5.1.47). Catalysed by cysteine synthase: AL346_01430, AL346_07355, AL346_11970, AL346_18105.
  L-Serine <=> 5,10-Methylenetetrahydromethanopterin. L-Serine + 5,6,7,8-Tetrahydromethanopterin <=> 5,10-Methylenetetrahydromethanopterin + Glycine + H2O (R09099, EC 2.1.2.1). Catalysed by glycine hydroxymethyltransferase: glyA.
  2-Phospho-D-glycerate <=> 3-Phospho-D-glycerate (R01518, EC 5.4.2.11). Catalysed by 2,3-bisphosphoglycerate-dependent phosphoglycerate mutase: AL346_06660.
  alpha-D-Glucose 6-phosphate <=> beta-D-Fructose 6-phosphate (R02740, EC 5.3.1.9). Catalysed by glucose-6-phosphate isomerase: AL346_12690.
  Homogentisate <=> 4-Maleylacetoacetate. Homogentisate + Oxygen <=> 4-Maleylacetoacetate (R02519, EC 1.13.11.5). Catalysed by homogentisate 1,2-dioxygenase: AL346_18215, AL346_23590.
  4-Maleylacetoacetate <=> 4-Fumarylacetoacetate (R03181, EC 5.2.1.2). Catalysed by maleylacetoacetate isomerase: AL346_18185, AL346_23585.
  Benzene-1,2,4-triol <=> 2-Maleylacetate. Benzene-1,2,4-triol + Oxygen <=> 2-Maleylacetate (R03891, EC 1.13.11.37). Catalysed by hydroxyquinol 1,2-dioxygenase: AL346_10240.
  Benzene-1,2,4-triol <=> 3-Hydroxy-cis,cis-muconate. Benzene-1,2,4-triol + Oxygen <=> 3-Hydroxy-cis,cis-muconate (R04061, EC 1.13.11.37). Catalysed by hydroxyquinol 1,2-dioxygenase: AL346_10240.
  3-Fumarylpyruvate <=> Fumarate + Pyruvate. 3-Fumarylpyruvate + H2O <=> Fumarate + Pyruvate (R01085, EC 3.7.1.20). Catalysed by fumarylpyruvate hydrolase: AL346_02735.
  4-Hydroxybenzoate <=> Phenol. 4-Hydroxybenzoate <=> Phenol + CO2 (R01238, EC 4.1.1.61). Catalysed by flavin prenyltransferase: AL346_21260.
  3,4-Dihydroxybenzoate <=> 3-Carboxy-cis,cis-muconate. 3,4-Dihydroxybenzoate + Oxygen <=> 3-Carboxy-cis,cis-muconate (R01631, EC 1.13.11.3). Catalysed by protocatechuate 3,4-dioxygenase, alpha subunit: AL346_23900; protocatechuate 3,4-dioxygenase, beta subunit: AL346_23905.
  Formate <=> CO2. Formate + NAD+ <=> H+ + CO2 + NADH (R00519, EC 1.17.1.9). Catalysed by formate dehydrogenase major subunit: AL346_11935, AL346_14735, AL346_22865; formate dehydrogenase iron-sulfur subunit: AL346_14740, AL346_22860; formate dehydrogenase subunit gamma: AL346_14745; formate dehydrogenase beta subunit: AL346_11940.
  4-Hydroxybenzoate <=> 3,4-Dihydroxybenzoate. 4-Hydroxybenzoate + Oxygen + NADPH + H+ <=> 3,4-Dihydroxybenzoate + NADP+ + H2O (R01298, EC 1.14.13.2). Catalysed by p-hydroxybenzoate 3-monooxygenase: AL346_23925.
  2,3-Dihydroxybenzoate <=> 3-Carboxy-2-hydroxymuconate semialdehyde. 2,3-Dihydroxybenzoate + Oxygen <=> 3-Carboxy-2-hydroxymuconate semialdehyde (R01507, EC 1.13.11.14). Catalysed by 2,3-dihydroxy-p-cumate/2,3-dihydroxybenzoate 3,4-dioxygenase: AL346_10025, AL346_10030.
  6-Hydroxynicotinate <=> 6-Oxo-1,4,5,6-tetrahydronicotinate. 6-Hydroxynicotinate + Reduced ferredoxin <=> 6-Oxo-1,4,5,6-tetrahydronicotinate + Oxidized ferredoxin (R03164, EC 1.3.7.1). Catalysed by 6-hydroxynicotinate reductase: AL346_07270.
  6-Oxo-1,4,5,6-tetrahydronicotinate <=> 2-Formylglutarate. 6-Oxo-1,4,5,6-tetrahydronicotinate + 2 H2O <=> 2-Formylglutarate + Ammonia (R07984, EC 3.5.2.18). Catalysed by enamidase: AL346_07315.
  S-(Hydroxymethyl)glutathione <=> S-Formylglutathione. S-(Hydroxymethyl)glutathione + NAD+ <=> S-Formylglutathione + NADH + H+ (R06983, EC 1.1.1.284). Catalysed by S-(hydroxymethyl)glutathione dehydrogenase / alcohol dehydrogenase: AL346_23785.
  S-Formylglutathione <=> Formate. S-Formylglutathione + H2O <=> Formate + Glutathione (R00527, EC 3.1.2.12). Catalysed by S-formylglutathione hydrolase: AL346_23780.
  2-Dehydro-3-deoxy-D-gluconate <=> (4S)-4,6-Dihydroxy-2,5-dioxohexanoate. 2-Dehydro-3-deoxy-D-gluconate + NAD+ <=> (4S)-4,6-Dihydroxy-2,5-dioxohexanoate + NADH + H+ (R01542, EC 1.1.1.127). Catalysed by 2-dehydro-3-deoxy-D-gluconate 5-dehydrogenase: AL346_20365.
  L-Aspartate 4-semialdehyde <=> (2S,4S)-4-Hydroxy-2,3,4,5-tetrahydrodipicolinate. L-Aspartate 4-semialdehyde + Pyruvate <=> (2S,4S)-4-Hydroxy-2,3,4,5-tetrahydrodipicolinate + H2O (R10147, EC 4.3.3.7). Catalysed by 4-hydroxy-tetrahydrodipicolinate synthase: AL346_04915, AL346_08605, AL346_11335, AL346_14895, AL346_15915, AL346_15960, AL346_18265, AL346_20680, AL346_21005, AL346_21520, AL346_21680, AL346_23560.
  5-Hydroxyectoine <=> (2S,3S)-2-Acetamido-3-hydroxy-4-aminobutyrate. 5-Hydroxyectoine + H2O <=> (2S,3S)-2-Acetamido-3-hydroxy-4-aminobutyrate (R13638, EC 3.5.4.44). Catalysed by ectoine hydrolase: AL346_21850.
  (2S,3S)-2-Acetamido-3-hydroxy-4-aminobutyrate <=> 4-Amino-L-allothreonine. (2S,3S)-2-Acetamido-3-hydroxy-4-aminobutyrate + H2O <=> 4-Amino-L-allothreonine + Acetate (R13639, EC 3.5.1.125). Catalysed by N2-acetyl-L-2,4-diaminobutanoate deacetylase: AL346_21855.
  2-Oxohept-3-enedioate <=> 2,4-Dihydroxyhept-2-enedioate. 2-Oxohept-3-enedioate + H2O <=> 2,4-Dihydroxyhept-2-enedioate (R04132, EC 4.2.1.-). Catalysed by 2-oxo-hept-3-ene-1,7-dioate hydratase: AL346_10045.
  3-Hydroxypimeloyl-CoA <=> 3-Oxopimeloyl-CoA. 3-Hydroxypimeloyl-CoA + NAD+ <=> 3-Oxopimeloyl-CoA + NADH + H+ (R05305, EC 1.1.1.35). Catalysed by 3-hydroxyacyl-CoA dehydrogenase / enoyl-CoA hydratase / 3-hydroxybutyryl-CoA epimerase: AL346_05740.
  Xanthine <=> Urate. Xanthine + NAD+ + H2O <=> Urate + NADH + H+ (R02103, EC 1.17.1.4). Catalysed by xanthine dehydrogenase YagR molybdenum-binding subunit: AL346_19140; xanthine dehydrogenase YagS FAD-binding subunit: AL346_19145; xanthine dehydrogenase small subunit: AL346_14055; xanthine dehydrogenase large subunit: AL346_14060; xanthine dehydrogenase YagT iron-sulfur-binding subunit: AL346_19150.
  5-Hydroxyisourate <=> 5-Hydroxy-2-oxo-4-ureido-2,5-dihydro-1H-imidazole-5-carboxylate. 5-Hydroxyisourate + H2O <=> 5-Hydroxy-2-oxo-4-ureido-2,5-dihydro-1H-imidazole-5-carboxylate (R06601, EC 3.5.2.17). Catalysed by 5-hydroxyisourate hydrolase: AL346_01425.
  (S)-Allantoin <=> Allantoate. (S)-Allantoin + H2O <=> Allantoate (R02425, EC 3.5.2.5). Catalysed by allantoinase: AL346_15890; allantoinase: AL346_06865.
  Urea <=> HCO3- + Ammonia. Urea + 2 H2O <=> HCO3- + 2 Ammonia (R13420, EC 3.5.1.5). Catalysed by urease subunit alpha: ureC (AL346_04345); urease subunit gamma/beta: AL346_04330.
  Ammonia <=> L-Glutamine. ATP + L-Glutamate + Ammonia <=> ADP + Orthophosphate + L-Glutamine (R00253, EC 6.3.1.2). Catalysed by glutamine synthetase: AL346_15085, glnA (AL346_17485).
  Allantoate <=> (S)-Ureidoglycine. Allantoate + H2O <=> (S)-Ureidoglycine + Ammonia + CO2 (R02423, EC 3.5.3.9). Catalysed by allantoate deiminase: AL346_08145.
  (S)-Allantoin <=> (R)(-)-Allantoin (R03925, EC 5.1.99.3). Catalysed by allantoin racemase: AL346_23430.
  Acrylic acid <=> Propenoyl-CoA. Acetyl-CoA + Acrylic acid <=> Acetate + Propenoyl-CoA (R05509, EC 2.8.3.12). Catalysed by glutaconate CoA-transferase, subunit A: AL346_23895; glutaconate CoA-transferase, subunit B: AL346_23890.
  Acrylic acid <=> Acrylamide. Acrylic acid + Ammonia <=> Acrylamide + H2O (R05551, EC 3.5.1.4). Catalysed by amidase: AL346_13540, AL346_13635.
  Acrylamide <=> Acrylonitrile. Acrylamide <=> Acrylonitrile + H2O (R05379, EC 4.2.1.84). Catalysed by nitrile hydratase subunit alpha: AL346_03505; nitrile hydratase subunit beta: AL346_03500.
  3'-Phosphoadenylyl sulfate <=> Adenylyl sulfate. 3'-Phosphoadenylyl sulfate + H2O <=> Adenylyl sulfate + Orthophosphate (R00508, EC 3.1.3.7). Catalysed by 3'(2'), 5'-bisphosphate nucleotidase: AL346_05605.
  O-Succinyl-L-homoserine + Hydrogen sulfide <=> L-Homocysteine + Succinate (R01288, EC 2.5.1.48). Catalysed by cystathionine gamma-synthase: AL346_09710.
  Thiosulfate <=> Sulfite. Thiosulfate + Cyanide ion <=> Sulfite + Thiocyanate (R01931, EC 2.8.1.1). Catalysed by thiosulfate/3-mercaptopyruvate sulfurtransferase: sseA (AL346_17195).
  D-Glucose 1-phosphate <=> UDP-glucose. UTP + D-Glucose 1-phosphate <=> Diphosphate + UDP-glucose (R00289, EC 2.7.7.9). Catalysed by UTP--glucose-1-phosphate uridylyltransferase: AL346_03380.
  UDP-glucose <=> UDP-glucuronate. UDP-glucose + H2O + 2 NAD+ <=> UDP-glucuronate + 2 NADH + 2 H+ (R00286, EC 1.1.1.22). Catalysed by UDPglucose 6-dehydrogenase: AL346_17050, AL346_19555.
  O-Phospho-L-serine <=> L-Serine. O-Phospho-L-serine + H2O <=> L-Serine + Orthophosphate (R00582, EC 3.1.3.3). Catalysed by phosphoserine phosphatase: AL346_01655.
  Ethanol <=> Acetaldehyde. Ethanol + NAD+ <=> Acetaldehyde + NADH + H+ (R00754, EC 1.1.1.1). Catalysed by S-(hydroxymethyl)glutathione dehydrogenase / alcohol dehydrogenase: AL346_23785; alcohol dehydrogenase, propanol-preferring: AL346_17220.
  D-Fructose 1-phosphate <=> Glycerone phosphate. D-Fructose 1-phosphate <=> Glycerone phosphate + D-Glyceraldehyde (R02568, EC 4.1.2.13). Catalysed by fructose-bisphosphate aldolase, class II: AL346_03110, AL346_22220.
  D-Glucose 1-phosphate <=> alpha-D-Glucose. D-Glucose 1-phosphate + H2O <=> alpha-D-Glucose + Orthophosphate (R00947, EC 3.1.3.10). Catalysed by glucose-1-phosphatase: AL346_12955.
  alpha-D-Glucose <=> beta-D-Glucose (R01602, EC 5.1.3.3). Catalysed by aldose 1-epimerase: AL346_14050.
  beta-D-Glucose <=> D-Glucono-1,5-lactone. beta-D-Glucose + NAD+ <=> D-Glucono-1,5-lactone + NADH + H+ (R01520, EC 1.1.1.47). Catalysed by glucose 1-dehydrogenase: AL346_18540.
  D-Glucono-1,5-lactone <=> D-Gluconic acid. D-Glucono-1,5-lactone + H2O <=> D-Gluconic acid (R01519, EC 3.1.1.17). Catalysed by gluconolactonase: AL346_18240, AL346_18545, AL346_24110.
  beta-D-Glucose <=> D-Glucono-1,5-lactone. beta-D-Glucose + NADP+ <=> D-Glucono-1,5-lactone + NADPH + H+ (R01521, EC 1.1.1.47). Catalysed by glucose 1-dehydrogenase: AL346_18540.
  beta-D-Glucose <=> beta-D-Glucose 6-phosphate. ATP + beta-D-Glucose <=> ADP + beta-D-Glucose 6-phosphate (R01600, EC 2.7.1.2). Catalysed by glucokinase: AL346_03620.
  alpha-D-Glucose <=> alpha-D-Glucose 6-phosphate. ATP + alpha-D-Glucose <=> ADP + alpha-D-Glucose 6-phosphate (R01786, EC 2.7.1.2). Catalysed by glucokinase: AL346_03620.
  D-Glucose 1-phosphate <=> alpha-D-Glucose 6-phosphate (R00959, EC 5.4.2.2). Catalysed by phosphoglucomutase: AL346_10570; phosphomannomutase / phosphoglucomutase: AL346_06080.
  myo-Inositol <=> 2,4,6/3,5-Pentahydroxycyclohexanone. myo-Inositol + NAD+ <=> 2,4,6/3,5-Pentahydroxycyclohexanone + NADH + H+ (R01183, EC 1.1.1.18). Catalysed by myo-inositol 2-dehydrogenase / D-chiro-inositol 1-dehydrogenase: AL346_11295, AL346_13695.
  2,4,6/3,5-Pentahydroxycyclohexanone <=> 3D-3,5/4-Trihydroxycyclohexane-1,2-dione. 2,4,6/3,5-Pentahydroxycyclohexanone <=> 3D-3,5/4-Trihydroxycyclohexane-1,2-dione + H2O (R02782, EC 4.2.1.44). Catalysed by inosose dehydratase: AL346_13705.
  3D-3,5/4-Trihydroxycyclohexane-1,2-dione <=> 5-Deoxy-D-glucuronate. 3D-3,5/4-Trihydroxycyclohexane-1,2-dione + H2O <=> 5-Deoxy-D-glucuronate (R08603, EC 3.7.1.22). Catalysed by 3D-(3,5/4)-trihydroxycyclohexane-1,2-dione acylhydrolase (decyclizing): AL346_13710.
  5-Deoxy-D-glucuronate <=> 2-Deoxy-5-keto-D-gluconic acid (R08503, EC 5.3.1.30). Catalysed by 5-deoxy-glucuronate isomerase: AL346_13700.
  2-Deoxy-5-keto-D-gluconic acid <=> 2-Deoxy-5-keto-D-gluconic acid 6-phosphate. 2-Deoxy-5-keto-D-gluconic acid + ATP <=> 2-Deoxy-5-keto-D-gluconic acid 6-phosphate + ADP (R05661, EC 2.7.1.92). Catalysed by 5-dehydro-2-deoxygluconokinase: AL346_13715.
  Benzoyl phosphate <=> Benzoate. Benzoyl phosphate + H2O <=> Benzoate + Orthophosphate (R01421, EC 3.6.1.7). Catalysed by acylphosphatase: AL346_00365.
  D-Glucuronate <=> D-Fructuronate (R01482, EC 5.3.1.12). Catalysed by glucuronate isomerase: AL346_08415.
  Pyridoxine <=> Pyridoxal. Pyridoxine + NADP+ <=> Pyridoxal + NADPH + H+ (R01708, EC 1.1.1.65). Catalysed by pyridoxine 4-dehydrogenase: AL346_10175.
  Pyridoxamine <=> Pyridoxal. Pyridoxamine + H2O + Oxygen <=> Pyridoxal + Ammonia + Hydrogen peroxide (R01710, EC 1.4.3.5). Catalysed by pyridoxamine 5'-phosphate oxidase: AL346_13485.
  Pyridoxine <=> Pyridoxal. Pyridoxine + Oxygen <=> Pyridoxal + Hydrogen peroxide (R01711, EC 1.4.3.5). Catalysed by pyridoxamine 5'-phosphate oxidase: AL346_13485.
  L-Homoserine <=> O-Phospho-L-homoserine. ATP + L-Homoserine <=> ADP + O-Phospho-L-homoserine (R01771, EC 2.7.1.39). Catalysed by homoserine kinase type II: AL346_12965.
  O-Phospho-L-homoserine <=> L-Threonine. O-Phospho-L-homoserine + H2O <=> L-Threonine + Orthophosphate (R01466, EC 4.2.3.1). Catalysed by threonine synthase: AL346_13115, AL346_15230.
  L-Threonine <=> Glycine. L-Threonine <=> Glycine + Acetaldehyde (R00751, EC 4.1.2.48). Catalysed by threonine aldolase: AL346_03350.
  L-Homoserine <=> L-Aspartate 4-semialdehyde. L-Homoserine + NAD+ <=> L-Aspartate 4-semialdehyde + NADH + H+ (R01773, EC 1.1.1.3). Catalysed by homoserine dehydrogenase: AL346_00320, AL346_05515.
  L-Homoserine <=> L-Aspartate 4-semialdehyde. L-Homoserine + NADP+ <=> L-Aspartate 4-semialdehyde + NADPH + H+ (R01775, EC 1.1.1.3). Catalysed by homoserine dehydrogenase: AL346_00320, AL346_05515.
  L-Homoserine <=> O-Succinyl-L-homoserine. Succinyl-CoA + L-Homoserine <=> CoA + O-Succinyl-L-homoserine (R01777, EC 2.3.1.46). Catalysed by homoserine O-acetyltransferase/O-succinyltransferase: metX (AL346_09775).
  L-Rhamnose <=> L-Rhamnulose (R02437, EC 5.3.1.14). Catalysed by L-rhamnose isomerase / sugar isomerase: AL346_18270.
  2-Dehydro-3-deoxy-L-rhamnonate <=> 2,4-Diketo-3-deoxy-L-fuconate. 2-Dehydro-3-deoxy-L-rhamnonate + NAD+ <=> 2,4-Diketo-3-deoxy-L-fuconate + NADH + H+ (R11339, EC 1.1.1.401). Catalysed by 2-dehydro-3-deoxy-L-rhamnonate dehydrogenase (NAD+): AL346_08150, AL346_11895.
  D-Mannonate <=> D-Fructuronate. D-Mannonate + NAD+ <=> D-Fructuronate + NADH + H+ (R02454, EC 1.1.1.57). Catalysed by fructuronate reductase: AL346_08420.
  epsilon-Caprolactone <=> 6-Hydroxyhexanoic acid. epsilon-Caprolactone + H2O <=> 6-Hydroxyhexanoic acid (R03751, EC 3.1.1.17). Catalysed by gluconolactonase: AL346_18240, AL346_18545, AL346_24110.
  4-Hydroxyphenylacetate <=> 3,4-Dihydroxyphenylacetate. 4-Hydroxyphenylacetate + Oxygen + NADH + H+ <=> 3,4-Dihydroxyphenylacetate + NAD+ + H2O (R02698, EC 1.14.14.9). Catalysed by 4-hydroxyphenylacetate 3-monooxygenase: AL346_04825.
  N-Succinyl-LL-2,6-diaminoheptanedioate <=> LL-2,6-Diaminoheptanedioate. N-Succinyl-LL-2,6-diaminoheptanedioate + H2O <=> Succinate + LL-2,6-Diaminoheptanedioate (R02734, EC 3.5.1.18). Catalysed by succinyl-diaminopimelate desuccinylase: AL346_05910, AL346_20330.
  LL-2,6-Diaminoheptanedioate <=> meso-2,6-Diaminoheptanedioate (R02735, EC 5.1.1.7). Catalysed by diaminopimelate epimerase: AL346_11690.
  meso-2,6-Diaminoheptanedioate <=> L-Lysine. meso-2,6-Diaminoheptanedioate <=> L-Lysine + CO2 (R00451, EC 4.1.1.20). Catalysed by diaminopimelate decarboxylase: AL346_12105.
  L-Fuculose 1-phosphate <=> (S)-Lactaldehyde + Glycerone phosphate. L-Fuculose 1-phosphate <=> Glycerone phosphate + (S)-Lactaldehyde (R02262, EC 4.1.2.17). Catalysed by L-fuculose-phosphate aldolase: AL346_20755.
  2-Carboxy-2,5-dihydro-5-oxofuran-2-acetate <=> 3-Carboxy-cis,cis-muconate (R03307, EC 5.5.1.2). Catalysed by 3-carboxy-cis,cis-muconate cycloisomerase: AL346_23880.
  2-Carboxy-2,5-dihydro-5-oxofuran-2-acetate <=> 2-Oxo-2,3-dihydrofuran-5-acetate. 2-Carboxy-2,5-dihydro-5-oxofuran-2-acetate <=> 2-Oxo-2,3-dihydrofuran-5-acetate + CO2 (R03470, EC 4.1.1.44). Catalysed by 4-carboxymuconolactone decarboxylase: AL346_05185, AL346_23910.
  (2E)-5-Methylhexa-2,4-dienoyl-CoA <=> 3-Hydroxy-5-methylhex-4-enoyl-CoA. (2E)-5-Methylhexa-2,4-dienoyl-CoA + H2O <=> 3-Hydroxy-5-methylhex-4-enoyl-CoA (R08093, EC 4.2.1.17). Catalysed by enoyl-CoA hydratase: AL346_06750; 3-hydroxyacyl-CoA dehydrogenase / enoyl-CoA hydratase / 3-hydroxybutyryl-CoA epimerase: AL346_05740.
  3-Hydroxy-5-methylhex-4-enoyl-CoA <=> 5-Methyl-3-oxo-4-hexenoyl-CoA. 3-Hydroxy-5-methylhex-4-enoyl-CoA + NAD+ <=> 5-Methyl-3-oxo-4-hexenoyl-CoA + NADH + H+ (R08094, EC 1.1.1.35). Catalysed by 3-hydroxyacyl-CoA dehydrogenase / enoyl-CoA hydratase / 3-hydroxybutyryl-CoA epimerase: AL346_05740.
  O-Phospho-L-serine <=> 3-Phosphonooxypyruvate. O-Phospho-L-serine + 2-Oxoglutarate <=> 3-Phosphonooxypyruvate + L-Glutamate (R04173, EC 2.6.1.52). Catalysed by phosphoserine aminotransferase: AL346_02960.
  2,3,4,5-Tetrahydrodipicolinate <=> (2S,4S)-4-Hydroxy-2,3,4,5-tetrahydrodipicolinate. 2,3,4,5-Tetrahydrodipicolinate + NAD+ + H2O <=> (2S,4S)-4-Hydroxy-2,3,4,5-tetrahydrodipicolinate + NADH + H+ (R04198, EC 1.17.1.8). Catalysed by 4-hydroxy-tetrahydrodipicolinate reductase: AL346_02365, AL346_06655.
  2,3,4,5-Tetrahydrodipicolinate <=> (2S,4S)-4-Hydroxy-2,3,4,5-tetrahydrodipicolinate. 2,3,4,5-Tetrahydrodipicolinate + NADP+ + H2O <=> (2S,4S)-4-Hydroxy-2,3,4,5-tetrahydrodipicolinate + NADPH + H+ (R04199, EC 1.17.1.8). Catalysed by 4-hydroxy-tetrahydrodipicolinate reductase: AL346_02365, AL346_06655.
  3-Chloro-cis,cis-muconate <=> Protoanemonin. 3-Chloro-cis,cis-muconate <=> Protoanemonin + Hydrochloric acid + CO2 (R05390, EC 5.5.1.1). Catalysed by muconate cycloisomerase: AL346_09910.
  Protoanemonin <=> cis-Acetylacrylate. Protoanemonin + H2O <=> cis-Acetylacrylate (R05510, EC 3.1.1.45). Catalysed by carboxymethylenebutenolidase: AL346_18220.
  2,3,4,5-Tetrahydrodipicolinate <=> N-Succinyl-2-L-amino-6-oxoheptanedioate. Succinyl-CoA + 2,3,4,5-Tetrahydrodipicolinate + H2O <=> CoA + N-Succinyl-2-L-amino-6-oxoheptanedioate (R04365, EC 2.3.1.117). Catalysed by 2,3,4,5-tetrahydropyridine-2,6-dicarboxylate N-succinyltransferase: AL346_05905.
  N-Succinyl-LL-2,6-diaminoheptanedioate <=> N-Succinyl-2-L-amino-6-oxoheptanedioate. N-Succinyl-LL-2,6-diaminoheptanedioate + 2-Oxoglutarate <=> N-Succinyl-2-L-amino-6-oxoheptanedioate + L-Glutamate (R04475, EC 2.6.1.17). Catalysed by acetylornithine/N-succinyldiaminopimelate aminotransferase: AL346_09315; N-succinyldiaminopimelate aminotransferase: AL346_03645.
  cis-4-Carboxymethylenebut-2-en-4-olide <=> 2-Maleylacetate. cis-4-Carboxymethylenebut-2-en-4-olide + H2O <=> 2-Maleylacetate (R03893, EC 3.1.1.45). Catalysed by carboxymethylenebutenolidase: AL346_18220.
  Chloroacetaldehyde <=> Chloroacetic acid. Chloroacetaldehyde + NAD+ + H2O <=> Chloroacetic acid + NADH + H+ (R05286, EC 1.2.1.3). Catalysed by aldehyde dehydrogenase (NAD+): AL346_20305, AL346_21760, AL346_22440, AL346_22500, AL346_23085.
  Chloroacetic acid <=> Glycolate. Chloroacetic acid + H2O <=> Glycolate + Hydrochloric acid (R05287, EC 3.8.1.2, 3.8.1.3). Catalysed by 2-haloacid dehalogenase: AL346_17155, AL346_23065; haloacetate dehalogenase: AL346_12830.
  4-Methylmuconolactone <=> 3-Methyl-cis,cis-hexadienedioate (R05300, EC 5.5.1.1). Catalysed by muconate cycloisomerase: AL346_09910.
  trans-3-Chloro-2-propene-1-ol <=> trans-3-Chloroallyl aldehyde. trans-3-Chloro-2-propene-1-ol + NAD+ <=> trans-3-Chloroallyl aldehyde + NADH + H+ (R05233, EC 1.1.1.1). Catalysed by S-(hydroxymethyl)glutathione dehydrogenase / alcohol dehydrogenase: AL346_23785; alcohol dehydrogenase, propanol-preferring: AL346_17220.
  trans-3-Chloroallyl aldehyde <=> trans-3-Chloroacrylic acid. trans-3-Chloroallyl aldehyde + H2O <=> trans-3-Chloroacrylic acid + 2 H+ (R05237, EC 1.2.1.3). Catalysed by aldehyde dehydrogenase (NAD+): AL346_20305, AL346_21760, AL346_22440, AL346_22500, AL346_23085.
  cis-3-Chloro-2-propene-1-ol <=> cis-3-Chloroallyl aldehyde. cis-3-Chloro-2-propene-1-ol + NAD+ <=> cis-3-Chloroallyl aldehyde + NADH + H+ (R05234, EC 1.1.1.1). Catalysed by S-(hydroxymethyl)glutathione dehydrogenase / alcohol dehydrogenase: AL346_23785; alcohol dehydrogenase, propanol-preferring: AL346_17220.
  cis-3-Chloroallyl aldehyde <=> cis-3-Chloroacrylic acid. cis-3-Chloroallyl aldehyde + H2O <=> cis-3-Chloroacrylic acid + 2 H+ (R05238, EC 1.2.1.3). Catalysed by aldehyde dehydrogenase (NAD+): AL346_20305, AL346_21760, AL346_22440, AL346_22500, AL346_23085.
  3-(3-Hydroxyphenyl)propanoic acid <=> 3-(2,3-Dihydroxyphenyl)propanoate. 3-(3-Hydroxyphenyl)propanoic acid + Oxygen + NADH + H+ <=> 3-(2,3-Dihydroxyphenyl)propanoate + H2O + NAD+ (R06786, EC 1.14.13.127). Catalysed by 3-(3-hydroxy-phenyl)propionate hydroxylase: AL346_18165.
  cis-2-Chloro-4-carboxymethylenebut-2-en-1,4-olide <=> 2-Chloromaleylacetate. cis-2-Chloro-4-carboxymethylenebut-2-en-1,4-olide + H2O <=> 2-Chloromaleylacetate (R05511, EC 3.1.1.45). Catalysed by carboxymethylenebutenolidase: AL346_18220.
  trans-4-Carboxymethylenebut-2-en-4-olide <=> 2-Maleylacetate. trans-4-Carboxymethylenebut-2-en-4-olide + H2O <=> 2-Maleylacetate (R06838, EC 3.1.1.45). Catalysed by carboxymethylenebutenolidase: AL346_18220.
  D-Mannonate <=> 2-Dehydro-3-deoxy-D-gluconate. D-Mannonate <=> 2-Dehydro-3-deoxy-D-gluconate + H2O (R05606, EC 4.2.1.8). Catalysed by mannonate dehydratase: AL346_16350, AL346_20370.
  2,5-Dichloro-carboxymethylenebut-2-en-4-olide <=> 2,5-Dichloro-4-oxohex-2-enedioate. 2,5-Dichloro-carboxymethylenebut-2-en-4-olide + H2O <=> 2,5-Dichloro-4-oxohex-2-enedioate (R06835, EC 3.1.1.45). Catalysed by carboxymethylenebutenolidase: AL346_18220.
  4-Hydroxyphenacyl alcohol <=> 4-Hydroxybenzoate. 4-Hydroxyphenacyl alcohol + Oxygen <=> 4-Hydroxybenzoate + Formate (R01305, EC 1.13.11.41). Catalysed by 2,4'-dihydroxyacetophenone dioxygenase: AL346_01525.
  1-Hydroxymethylnaphthalene <=> 1-Naphthaldehyde. 1-Hydroxymethylnaphthalene + NAD+ <=> 1-Naphthaldehyde + NADH + H+ (R06917, EC 1.1.1.1). Catalysed by S-(hydroxymethyl)glutathione dehydrogenase / alcohol dehydrogenase: AL346_23785; alcohol dehydrogenase, propanol-preferring: AL346_17220.
  (2-Naphthyl)methanol <=> 2-Naphthaldehyde. (2-Naphthyl)methanol + NAD+ <=> 2-Naphthaldehyde + NADH + H+ (R06927, EC 1.1.1.1). Catalysed by S-(hydroxymethyl)glutathione dehydrogenase / alcohol dehydrogenase: AL346_23785; alcohol dehydrogenase, propanol-preferring: AL346_17220.
  Phenylacetonitrile <=> 2-Phenylacetamide. Phenylacetonitrile + H2O <=> 2-Phenylacetamide (R07854, EC 4.2.1.84). Catalysed by nitrile hydratase subunit alpha: AL346_03505; nitrile hydratase subunit beta: AL346_03500.
  2-Phenylacetamide <=> Phenylacetic acid. 2-Phenylacetamide + H2O <=> Phenylacetic acid + Ammonia (R02540, EC 3.5.1.4). Catalysed by amidase: AL346_13540, AL346_13635.
  Bromoxynil <=> 3,5-Dibromo-4-hydroxybenzamide. Bromoxynil + H2O <=> 3,5-Dibromo-4-hydroxybenzamide (R07780, EC 4.2.1.84). Catalysed by nitrile hydratase subunit alpha: AL346_03505; nitrile hydratase subunit beta: AL346_03500.
  3-Hydroxy-5-oxohexanoate <=> 3-Hydroxy-5-oxohexanoyl-CoA. 3-Hydroxy-5-oxohexanoate + Acetyl-CoA <=> 3-Hydroxy-5-oxohexanoyl-CoA + Acetate (R07832, EC 2.8.3.8). Catalysed by acetate CoA/acetoacetate CoA-transferase alpha subunit: AL346_16125; acetate CoA/acetoacetate CoA-transferase beta subunit: AL346_16130.
  Benzonitrile <=> Benzamide. Benzonitrile + H2O <=> Benzamide (R05596, EC 4.2.1.84). Catalysed by nitrile hydratase subunit alpha: AL346_03505; nitrile hydratase subunit beta: AL346_03500.
  Benzamide <=> Benzoate. Benzamide + H2O <=> Benzoate + Ammonia (R05590, EC 3.5.1.4). Catalysed by amidase: AL346_13540, AL346_13635.
  Links (R)-(+)-Citronellal and Citronellate. (R)-(+)-Citronellal + NAD+ + H2O <=> Citronellate + NADH + H+ (R08087, EC 1.2.1.-). Catalysed by citronellol/citronellal dehydrogenase: AL346_13355.
  Links (S)-(-)-Citronellal and Citronellate. (S)-(-)-Citronellal + NAD+ + H2O <=> Citronellate + NADH + H+ (R08096, EC 1.2.1.-). Catalysed by citronellol/citronellal dehydrogenase: AL346_13355.
  5-Fluoromuconolactone <=> 2-Maleylacetate. 5-Fluoromuconolactone + H2O <=> 2-Maleylacetate + Hydrofluoric acid (R08120, EC 3.1.1.45). Catalysed by carboxymethylenebutenolidase: AL346_18220.
  3-Fluoro-cis,cis-muconate <=> 4-Fluoromuconolactone (R08116, EC 5.5.1.1). Catalysed by muconate cycloisomerase: AL346_09910.
  4-Fluoromuconolactone <=> 2-Maleylacetate. 4-Fluoromuconolactone + H2O <=> 2-Maleylacetate + Hydrofluoric acid (R08121, EC 3.1.1.45). Catalysed by carboxymethylenebutenolidase: AL346_18220.
  L-Fucose <=> L-Fucono-1,5-lactone. L-Fucose + NAD+ <=> L-Fucono-1,5-lactone + NADH + H+ (R08926, EC 1.1.1.122). Catalysed by D-threo-aldose 1-dehydrogenase: AL346_05115, AL346_08390.
  L-Fucono-1,5-lactone <=> L-Fuconate. L-Fucono-1,5-lactone + H2O <=> L-Fuconate (R10689, EC 3.1.1.120). Catalysed by L-fucono-1,5-lactonase: AL346_11910.
  2-Dehydro-3-deoxy-L-fuconate <=> 2,4-Diketo-3-deoxy-L-fuconate. 2-Dehydro-3-deoxy-L-fuconate + NAD+ <=> 2,4-Diketo-3-deoxy-L-fuconate + NADH + H+ (R10690, EC 1.1.1.434). Catalysed by 2-dehydro-3-deoxy-L-fuconate 4-dehydrogenase: AL346_03830, AL346_21750.
  2,3,5-Trichlorodienelactone <=> 2,3,5-Trichloromaleylacetate. 2,3,5-Trichlorodienelactone + H2O <=> 2,3,5-Trichloromaleylacetate (R09136, EC 3.1.1.45). Catalysed by carboxymethylenebutenolidase: AL346_18220.
  3-Chloro-2-methyldienelactone <=> 3-Chloro-2-methylmaleylacetate. 3-Chloro-2-methyldienelactone + H2O <=> 3-Chloro-2-methylmaleylacetate (R09220, EC 3.1.1.45). Catalysed by carboxymethylenebutenolidase: AL346_18220.
  2-Chloro-5-methyl-cis-dienelactone <=> 2-Chloro-5-methylmaleylacetate. 2-Chloro-5-methyl-cis-dienelactone + H2O <=> 2-Chloro-5-methylmaleylacetate (R09222, EC 3.1.1.45). Catalysed by carboxymethylenebutenolidase: AL346_18220.
  1D-chiro-Inositol <=> 1-Keto-D-chiro-inositol. 1D-chiro-Inositol + NAD+ <=> 1-Keto-D-chiro-inositol + NADH + H+ (R09951, EC 1.1.1.369). Catalysed by myo-inositol 2-dehydrogenase / D-chiro-inositol 1-dehydrogenase: AL346_11295, AL346_13695.
  1-Keto-D-chiro-inositol <=> 2,4,6/3,5-Pentahydroxycyclohexanone (R09952, EC 5.3.99.11). Catalysed by 2-keto-myo-inositol isomerase: AL346_12360.
  Links beta-Citronellol and (R)-(+)-Citronellal. beta-Citronellol + NAD+ <=> (R)-(+)-Citronellal + NADH + H+ (R10125, EC 1.1.1.-). Catalysed by citronellol/citronellal dehydrogenase: AL346_13355.
  Links (-)-Citronellol and (S)-(-)-Citronellal. (-)-Citronellol + NAD+ <=> (S)-(-)-Citronellal + NADH + H+ (R10126, EC 1.1.1.-). Catalysed by citronellol/citronellal dehydrogenase: AL346_13355.
  Methanesulfonic acid <=> Sulfite. Methanesulfonic acid + Reduced FMN + Oxygen <=> FMN + Sulfite + H2O + Formaldehyde (R10206, EC 1.14.14.34, 1.14.14.5). Catalysed by FMN reductase: AL346_15815.

Other genes on the map:
  AL346_17435: acyl-CoA transferase [K01796; EC 5.1.99.4]
  AL346_20360: 5-keto-4-deoxyuronate isomerase [K01815; EC 5.3.1.17]
  AL346_08385: fucose-binding protein [K02431; EC 5.1.3.29]
  AL346_01280: 2Fe-2S ferredoxin [K04755]

Modules complete in this genome:
  Pentose phosphate pathway, non-oxidative phase, fructose-6P => ribose-5P (M00007)
  Denitrification, nitrate => nitrogen (M00529)
  Assimilatory nitrate reduction, nitrate => ammonia (M00531)
  Phosphate acetyltransferase-acetate kinase pathway, acetyl-CoA => acetate (M00579)
  CAM (Crassulacean acid metabolism), light (M00169)
  Ectoine degradation, ectoine => aspartate (M00919)
